One subsystem of Lactobacillus salivarius strain ZLS006 (Tjmoutinho/Lactobacillus), a genome-scale metabolic model of Ligilactobacillus salivarius: 50 reactions and 38 genes.
The model file names no subsystems; reactions are grouped by the subsystem or pathway that their identifiers have in BiGG, VMH, KEGG or MetaCyc, so a group may be only a fragment of its pathway.

reaction | equation | compartment | EC | gene rule | PMID
ATP:CMP phosphotransferase | ATP + CMP + H+ <-> ADP + CDP | cytosol | 2.7.4.14, 2.7.4.25 | 1624__SBML_DOTOSBML_DOT__peg_._889 | -
2'-Deoxycytidine diphosphate:oxidized-thioredoxin 2'-oxidoreductase | CDP + trdrd -> H2O + dCDP + trdox | cytosol | 1.17.4.1 | 1624__SBML_DOTOSBML_DOT__peg_._589 and 1624__SBML_DOTOSBML_DOT__peg_._590 and 1624__SBML_DOTOSBML_DOT__peg_._591 | -
ATP:dCDP phosphotransferase | ATP + dCDP <-> ADP + dCTP | cytosol | 2.7.4.6 | 1624__SBML_DOTOSBML_DOT__peg_._1973 | -
dCTP:cytidine 5'-phosphotransferase | dCTP + Cytidine <-> CMP + H+ + dCDP | cytosol | 2.7.1.48 | 1624__SBML_DOTOSBML_DOT__peg_._1986 | -
ATP:dCMP phosphotransferase | ATP + H+ + dCMP <-> ADP + dCDP | cytosol | 2.7.4.14, 2.7.4.25 | 1624__SBML_DOTOSBML_DOT__peg_._889 | -
dCTP:uridine 5'-phosphotransferase | Uridine + dCTP <-> H+ + UMP + dCDP | cytosol | 2.7.1.48 | 1624__SBML_DOTOSBML_DOT__peg_._1986 | -
dATP:uridine 5'-phosphotransferase | dATP + Uridine <-> H+ + UMP + dADP | cytosol | 2.7.1.48 | 1624__SBML_DOTOSBML_DOT__peg_._1986 | -
dTTP:uridine 5'-phosphotransferase | Uridine + TTP <-> H+ + UMP + dTDP | cytosol | 2.7.1.48 | 1624__SBML_DOTOSBML_DOT__peg_._1986 | -
UTP:uridine 5'-phosphotransferase | UTP + Uridine <-> UDP + H+ + UMP | cytosol | 2.7.1.48 | 1624__SBML_DOTOSBML_DOT__peg_._1986 | -
dGTP:uridine 5'-phosphotransferase | dGTP + Uridine <-> H+ + UMP + dGDP | cytosol | 2.7.1.48 | 1624__SBML_DOTOSBML_DOT__peg_._1986 | -
GTP:uridine 5'-phosphotransferase | GTP + Uridine <-> GDP + H+ + UMP | cytosol | 2.7.1.48 | 1624__SBML_DOTOSBML_DOT__peg_._978 or 1624__SBML_DOTOSBML_DOT__peg_._1986 | -
ATP:UMP phosphotransferase | ATP + H+ + UMP <-> ADP + UDP | cytosol | 2.7.4.14, 2.7.4.22, 2.7.4.4 | 1624__SBML_DOTOSBML_DOT__peg_._361 or 1624__SBML_DOTOSBML_DOT__peg_._1137 | -
ATP:uridine 5'-phosphotransferase | ATP + Uridine <-> ADP + H+ + UMP | cytosol | 2.7.1.48 | 1624__SBML_DOTOSBML_DOT__peg_._978 or 1624__SBML_DOTOSBML_DOT__peg_._1986 | -
dUTP:uridine 5'-phosphotransferase | Uridine + dUTP <-> H+ + UMP + dUDP | cytosol | 2.7.1.48 | 1624__SBML_DOTOSBML_DOT__peg_._1986 | -
ITP:uridine 5'-phosphotransferase | ITP + Uridine <-> H+ + IDP + UMP | cytosol | 2.7.1.48 | 1624__SBML_DOTOSBML_DOT__peg_._978 or 1624__SBML_DOTOSBML_DOT__peg_._1986 | -
ITP:cytidine 5'-phosphotransferase | ITP + Cytidine <-> CMP + H+ + IDP | cytosol | 2.7.1.48 | 1624__SBML_DOTOSBML_DOT__peg_._889 or 1624__SBML_DOTOSBML_DOT__peg_._1986 | -
dUTP:cytidine 5'-phosphotransferase | dUTP + Cytidine <-> CMP + H+ + dUDP | cytosol | 2.7.1.48 | 1624__SBML_DOTOSBML_DOT__peg_._1986 | -
ATP:dUDP phosphotransferase | ATP + dUDP <-> ADP + dUTP | cytosol | 2.7.4.6 | 1624__SBML_DOTOSBML_DOT__peg_._1973 | -
dUTP nucleotidohydrolase | H2O + dUTP -> PPi + 2 H+ + dUMP | cytosol | 3.6.1.19, 3.6.1.23 | 1624__SBML_DOTOSBML_DOT__peg_._572 or (1624__SBML_DOTOSBML_DOT__peg_._2121 or 1624__SBML_DOTOSBML_DOT__peg_._2122) | -
ATP:deoxyuridine 5'-phosphotransferase | ATP + Deoxyuridine <-> ADP + H+ + dUMP | cytosol | 2.7.1.21 | 1624__SBML_DOTOSBML_DOT__peg_._1159 | -
ATP:dUMP phosphotransferase | ATP + H+ + dUMP <-> ADP + dUDP | cytosol | 2.7.4.4, 2.7.4.9 | 1624__SBML_DOTOSBML_DOT__peg_._1137 | -
5,10-Methylenetetrahydrofolate:dUMP C-methyltransferase | 5-10-Methylenetetrahydrofolate + dUMP -> dTMP + Dihydrofolate | cytosol | 2.1.1.45 | 1624__SBML_DOTOSBML_DOT__peg_._1036 | -
ATP:thymidine 5'-phosphotransferase | ATP + Thymidine <-> ADP + H+ + dTMP | cytosol | 2.7.1.21 | 1624__SBML_DOTOSBML_DOT__peg_._1159 | -
ATP:dTMP phosphotransferase | ATP + H+ + dTMP <-> ADP + dTDP | cytosol | 2.7.4.12, 2.7.4.13, 2.7.4.9 | 1624__SBML_DOTOSBML_DOT__peg_._599 | -
dTTP:cytidine 5'-phosphotransferase | TTP + Cytidine <-> CMP + H+ + dTDP | cytosol | 2.7.1.48 | 1624__SBML_DOTOSBML_DOT__peg_._1986 | -
ATP:dTDP phosphotransferase | ATP + dTDP <-> ADP + TTP | cytosol | 2.7.4.6 | 1624__SBML_DOTOSBML_DOT__peg_._1973 | -
dGTP:cytidine 5'-phosphotransferase | dGTP + Cytidine <-> CMP + H+ + dGDP | cytosol | 2.7.1.48 | 1624__SBML_DOTOSBML_DOT__peg_._1986 | -
dATP:cytidine 5'-phosphotransferase | dATP + Cytidine <-> CMP + H+ + dADP | cytosol | 2.7.1.48 | 1624__SBML_DOTOSBML_DOT__peg_._1986 | -
NADPH:oxidized-thioredoxin oxidoreductase | NADPH + H+ + trdox <-> NADP + trdrd | cytosol | 1.6.4.5, 1.8.1.9 | 1624__SBML_DOTOSBML_DOT__peg_._1397 or 1624__SBML_DOTOSBML_DOT__peg_._19 | -
2'-Deoxyuridine 5'-triphosphate:oxydized-thioredoxin 2'-oxidoreductase | CTP + trdrd -> H2O + dCTP + trdox | cytosol | 1.17.4.2 | 1624__SBML_DOTOSBML_DOT__peg_._485 | -
2'-Deoxyuridine 5'-triphosphate:oxydized-thioredoxin 2'-oxidoreductase | UTP + trdrd -> H2O + dUTP + trdox | cytosol | 1.17.4.2 | 1624__SBML_DOTOSBML_DOT__peg_._485 | -
2'-Deoxyuridine 5'-diphosphate:oxidized-thioredoxin 2'-oxidoreductase | UDP + trdrd -> H2O + dUDP + trdox | cytosol | 1.17.4.1 | 1624__SBML_DOTOSBML_DOT__peg_._589 and 1624__SBML_DOTOSBML_DOT__peg_._590 and 1624__SBML_DOTOSBML_DOT__peg_._591 | -
ATP:CDP phosphotransferase | ATP + CDP <-> ADP + CTP | cytosol | 2.7.4.6 | 1624__SBML_DOTOSBML_DOT__peg_._1973 | -
UTP:ammonia ligase(ADP-forming) | ATP + NH3 + UTP <-> ADP + Phosphate + CTP + 2 H+ | cytosol | 6.3.4.2 | 1624__SBML_DOTOSBML_DOT__peg_._1488 or (1624__SBML_DOTOSBML_DOT__peg_._1018 or 1624__SBML_DOTOSBML_DOT__peg_._1528) | -
dCMP aminohydrolase | H2O + H+ + dCMP -> NH3 + dUMP | cytosol | 3.5.4.12 | 1624__SBML_DOTOSBML_DOT__peg_._1065 | -
Orotidine-5'-phosphate:diphosphate phospho-alpha-D-ribosyl-transferase | PRPP + Orotate -> PPi + H+ + Orotidylic acid | cytosol | 2.4.2.10 | 1624__SBML_DOTOSBML_DOT__peg_._960 or 1624__SBML_DOTOSBML_DOT__peg_._1078 | -
orotidine-5'-phosphate carboxy-lyase (UMP-forming) | H+ + Orotidylic acid -> CO2 + UMP | cytosol | 4.1.1.23 | 1624__SBML_DOTOSBML_DOT__peg_._961 | -
(S)-Dihydroorotate amidohydrolase | H2O + S-Dihydroorotate <-> H+ + N-Carbamoyl-L-aspartate | cytosol | 3.5.2.3 | 1624__SBML_DOTOSBML_DOT__peg_._1582 | -
GTP:cytidine 5'-phosphotransferase | GTP + Cytidine <-> GDP + CMP + H+ | cytosol | 2.7.1.-, 2.7.1.48 | 1624__SBML_DOTOSBML_DOT__peg_._978 or 1624__SBML_DOTOSBML_DOT__peg_._1986 | -
hydrogen-carbonate:L-glutamine amido-ligase (ADP-forming, carbamate-phosphorylating) | H2O + 2 ATP + L-Glutamine + H2CO3 -> 2 ADP + Phosphate + L-Glutamate + 2 H+ + Carbamoylphosphate | cytosol | 6.3.5.5 | (1624__SBML_DOTOSBML_DOT__peg_._1580 or 1624__SBML_DOTOSBML_DOT__peg_._962) and (1624__SBML_DOTOSBML_DOT__peg_._1581 or 1624__SBML_DOTOSBML_DOT__peg_._963) | -
Carbamoyl-phosphate:L-aspartate carbamoyltransferase | L-Aspartate + Carbamoylphosphate -> Phosphate + H+ + N-Carbamoyl-L-aspartate | cytosol | 2.1.3.2 | 1624__SBML_DOTOSBML_DOT__peg_._1583 | -
ATP:cytidine 5'-phosphotransferase | ATP + Cytidine <-> ADP + CMP + H+ | cytosol | 2.7.1.-, 2.7.1.213, 2.7.1.48 | 1624__SBML_DOTOSBML_DOT__peg_._978 or 1624__SBML_DOTOSBML_DOT__peg_._1986 | -
Deoxycytidine aminohydrolase | H2O + H+ + Deoxycytidine -> NH3 + Deoxyuridine | cytosol | 3.5.4.14, 3.5.4.5 | 1624__SBML_DOTOSBML_DOT__peg_._1216 | -
Cytidine aminohydrolase | H2O + H+ + Cytidine -> NH3 + Uridine | cytosol | 3.5.4.5 | 1624__SBML_DOTOSBML_DOT__peg_._1216 | -
Uridine:phosphate alpha-D-ribosyltransferase | Phosphate + Uridine <-> Uracil + Ribose 1-phosphate | cytosol | 2.4.2.2, 2.4.2.3 | 1624__SBML_DOTOSBML_DOT__peg_._1511 | -
uracil hydro-lyase (adding D-ribose 5-phosphate;pseudouridine-5'-phosphate-forming) | Uracil + ribose-5-phosphate -> H2O + Pseudouridine 5'-phosphate | cytosol | 3.2.-.-, 4.2.1.70 | 1624__SBML_DOTOSBML_DOT__peg_._1389 and 1624__SBML_DOTOSBML_DOT__peg_._852 and 1624__SBML_DOTOSBML_DOT__peg_._966 | -
UMP:diphosphate phospho-alpha-D-ribosyltransferase | Uracil + PRPP -> PPi + H+ + UMP | cytosol | 2.4.2.9 | 1624__SBML_DOTOSBML_DOT__peg_._1155 and 1624__SBML_DOTOSBML_DOT__peg_._965 | -
ATP:UDP phosphotransferase | ATP + UDP <-> ADP + UTP | cytosol | 2.7.4.6 | 1624__SBML_DOTOSBML_DOT__peg_._1973 | -
UTP:L-glutamine amido-ligase (ADP-forming) | H2O + ATP + L-Glutamine + UTP -> ADP + Phosphate + L-Glutamate + CTP + 2 H+ | cytosol | 6.3.4.2 | 1624__SBML_DOTOSBML_DOT__peg_._1488 or (1624__SBML_DOTOSBML_DOT__peg_._1018 or 1624__SBML_DOTOSBML_DOT__peg_._1528) | -
UTP:cytidine 5'-phosphotransferase | UTP + Cytidine <-> UDP + CMP + H+ | cytosol | 2.7.1.48 | 1624__SBML_DOTOSBML_DOT__peg_._978 or 1624__SBML_DOTOSBML_DOT__peg_._1986 | -

Genes: 1624__SBML_DOTOSBML_DOT__peg_._889, 1624__SBML_DOTOSBML_DOT__peg_._1973, 1624__SBML_DOTOSBML_DOT__peg_._1986, 1624__SBML_DOTOSBML_DOT__peg_._485, 1624__SBML_DOTOSBML_DOT__peg_._961, 1624__SBML_DOTOSBML_DOT__peg_._1065, 1624__SBML_DOTOSBML_DOT__peg_._960, 1624__SBML_DOTOSBML_DOT__peg_._1078, 1624__SBML_DOTOSBML_DOT__peg_._1582, 1624__SBML_DOTOSBML_DOT__peg_._978, 1624__SBML_DOTOSBML_DOT__peg_._1159, 1624__SBML_DOTOSBML_DOT__peg_._1389, 1624__SBML_DOTOSBML_DOT__peg_._852, 1624__SBML_DOTOSBML_DOT__peg_._966, 1624__SBML_DOTOSBML_DOT__peg_._1155, 1624__SBML_DOTOSBML_DOT__peg_._965, 1624__SBML_DOTOSBML_DOT__peg_._1488, 1624__SBML_DOTOSBML_DOT__peg_._1018, 1624__SBML_DOTOSBML_DOT__peg_._1528, 1624__SBML_DOTOSBML_DOT__peg_._1583, 1624__SBML_DOTOSBML_DOT__peg_._1580, 1624__SBML_DOTOSBML_DOT__peg_._962, 1624__SBML_DOTOSBML_DOT__peg_._1581, 1624__SBML_DOTOSBML_DOT__peg_._963, 1624__SBML_DOTOSBML_DOT__peg_._1511, 1624__SBML_DOTOSBML_DOT__peg_._1137, 1624__SBML_DOTOSBML_DOT__peg_._1216, 1624__SBML_DOTOSBML_DOT__peg_._589, 1624__SBML_DOTOSBML_DOT__peg_._590, 1624__SBML_DOTOSBML_DOT__peg_._591, 1624__SBML_DOTOSBML_DOT__peg_._361, 1624__SBML_DOTOSBML_DOT__peg_._572, 1624__SBML_DOTOSBML_DOT__peg_._2121, 1624__SBML_DOTOSBML_DOT__peg_._2122, 1624__SBML_DOTOSBML_DOT__peg_._599, 1624__SBML_DOTOSBML_DOT__peg_._1397, 1624__SBML_DOTOSBML_DOT__peg_._19, 1624__SBML_DOTOSBML_DOT__peg_._1036

Subsystem: Pyrimidine metabolism